# De Novo Triacylglycerol Biosynthesis TG(22:0/18:4(6Z,9Z,12Z,15Z)/22:0) (PW135994)

Organism: Mus musculus
Category: Metabolic
Propagated by homology from PW020837

## Reactions among these elements
1. Dihydroxyacetone phosphate + NADH => Glycerol 3-phosphate + NAD; enzyme: Glycerol-3-phosphate dehydrogenase [NAD(+)], cytoplasmic (Gpd1)
2. Docosanoyl-CoA + Glycerol 3-phosphate => Coenzyme A + LysoPA(22:0/0:0); enzyme: Glycerol-3-phosphate acyltransferase (Gpam)
3. LysoPA(22:0/0:0) + Stearidonoyl-CoA => Coenzyme A + PA(22:0/18:4(6Z,9Z,12Z,15Z)); enzyme: 1-Acyl-sn-glycerol-3-phosphate acyltransferase
4. PA(22:0/18:4(6Z,9Z,12Z,15Z)) + Water => DG(22:0/18:4(6Z,9Z,12Z,15Z)/0:0) + Phosphate; enzyme: Phosphatidate phosphatase
5. DG(22:0/18:4(6Z,9Z,12Z,15Z)/0:0) + Docosanoyl-CoA => TG(22:0/18:4(6Z,9Z,12Z,15Z)/22:0) + Coenzyme A; enzyme: Diacylglycerol O-acyltransferase

## Proteins
Glycerol-3-phosphate dehydrogenase [NAD(+)], cytoplasmic (Gpd1, P13707)

## Metabolites
Coenzyme A; DG(22:0/18:4(6Z,9Z,12Z,15Z)/0:0); Dihydroxyacetone phosphate; Docosanoyl-CoA; Glycerol 3-phosphate; Hydrogen Ion; LysoPA(22:0/0:0); NAD; NADH; PA(22:0/18:4(6Z,9Z,12Z,15Z)); Phosphate; Stearidonoyl-CoA; TG(22:0/18:4(6Z,9Z,12Z,15Z)/22:0); Water

## Description
A triglyceride (TG, triacylglycerol, TAG, or triacylglyceride) is an ester derived from glycerol and three fatty acids. Triglycerides are the main constituents of body fat in humans and other animals, as well as vegetable fat. They are also present in the blood to enable the bidirectional transference of adipose fat and blood glucose from the liver, and are a major component of human skin oils. (Wikipedia) De novo biosynthesis of triglycerides is also known as the phosphatidic acid pathway, and it is mainly associated with the liver and adipose tissue. All membrane-localized enzymes are coloured dark green in the image. First, dihydroxyacetone phosphate (or glycerone phosphate) from glycolysis is used by the cytosolic enzyme glycerol-3-phosphate dehydrogenase [NAD(+)] to synthesize sn-glycerol 3-phosphate. Second, the mitochondrial outer membrane enzyme glycerol-3-phosphate acyltransferase esterifies an acyl-group to the sn-1 position of sn-glycerol 3-phosphate to form 1-acyl-sn-glycerol 3-phosphate (lysophosphatidic acid or LPA). The next three steps are localized to the endoplasmic reticulum membrane. The enzyme 1-acyl-sn-glycerol-3-phosphate acyltransferase converts LPA into phosphatidic acid (1,2-diacyl-sn-glycerol 3-phosphate) by esterifying an acyl-group to the sn-2 position of the glycerol backbone. Next, magnesium-dependent phosphatidate phosphatase catalyzes the conversion of phosphatidic acid into diacylglycerol. Last, the enzyme diacylglycerol O-acyltransferase synthesizes triacylglycerol from diacylglycerol and a fatty acyl-CoA.